Cardiolipin Biosynthesis CL(20:4(5Z,8Z,11Z,14Z)/22:5(4Z,7Z,10Z,13Z,16Z)/22:5(7Z,10Z,13Z,16Z,19Z)/22:5(4Z,7Z,10Z,13Z,16Z)) (SMP0072178, PW073194)

Organism: Mus musculus
Category: Metabolic

Description:
Cardiolipin (CL) is an important component of the inner mitochondrial membrane where it constitutes about 20% of the total lipid composition. It is essential for the optimal function of numerous enzymes that are involved in mitochondrial energy metabolism (Wikipedia). Cardiolipin biosynthesis occurs mainly in the mitochondria, but there also exists an alternative synthesis route for CDP-diacylglycerol that takes place in the endoplasmic reticulum. This second route may supplement this pathway. All membrane-localized enzymes are coloured dark green in the image. First, dihydroxyacetone phosphate (or glycerone phosphate) from glycolysis is used by the cytosolic enzyme glycerol-3-phosphate dehydrogenase [NAD(+)] to synthesize sn-glycerol 3-phosphate. Second, the mitochondrial outer membrane enzyme glycerol-3-phosphate acyltransferase esterifies an acyl-group to the sn-1 position of sn-glycerol 3-phosphate to form 1-acyl-sn-glycerol 3-phosphate (lysophosphatidic acid or LPA). Third, the enzyme 1-acyl-sn-glycerol-3-phosphate acyltransferase converts LPA into phosphatidic acid (PA or 1,2-diacyl-sn-glycerol 3-phosphate) by esterifying an acyl-group to the sn-2 position of the glycerol backbone. PA is then transferred to the inner mitochondrial membrane to continue cardiolipin synthesis. Fourth, magnesium-dependent phosphatidate cytidylyltransferase catalyzes the conversion of PA into CDP-diacylglycerol. Fifth, CDP-diacylglycerol--glycerol-3-phosphate 3-phosphatidyltransferase synthesizes phosphatidylglycerophosphate (PGP). Sixth, phosphatidylglycerophosphatase and protein-tyrosine phosphatase dephosphorylates PGP to form phosphatidylglycerol (PG). Last, cardiolipin synthase catalyzes the synthesis of cardiolipin by transferring a phosphatidyl group from a second CDP-diacylglycerol to PG. It requires a divalent metal cation cofactor.

Reactions:
1. NADH + Dihydroxyacetone phosphate + Hydrogen Ion => NAD + Glycerol 3-phosphate; catalysed by Glycerol-3-phosphate dehydrogenase [NAD(+)], cytoplasmic (Gpd1)
2. Arachidonyl-CoA + Glycerol 3-phosphate => Coenzyme A + LPA(20:4(5Z,8Z,11Z,14Z)/0:0); catalysed by Glycerol-3-phosphate acyltransferase 1, mitochondrial (Gpam)
3. Osbondoyl-CoA + LPA(20:4(5Z,8Z,11Z,14Z)/0:0) => Coenzyme A + PA(20:4(5Z,8Z,11Z,14Z)/22:5(4Z,7Z,10Z,13Z,16Z)); catalysed by 1-acyl-sn-glycerol-3-phosphate acyltransferase epsilon (Agpat5)
4. Transport: PA(20:4(5Z,8Z,11Z,14Z)/22:5(4Z,7Z,10Z,13Z,16Z)) [Mitochondrial Outer Membrane] => PA(20:4(5Z,8Z,11Z,14Z)/22:5(4Z,7Z,10Z,13Z,16Z)) [Mitochondrial Inner Membrane]
5. Cytidine triphosphate + PA(20:4(5Z,8Z,11Z,14Z)/22:5(4Z,7Z,10Z,13Z,16Z)) => Pyrophosphate + CDP-DG(20:4(5Z,8Z,11Z,14Z)/22:5(4Z,7Z,10Z,13Z,16Z)); catalysed by Phosphatidate cytidylyltransferase 2 (Cds2); EC 2.7.7.41
6. Glycerol 3-phosphate + CDP-DG(20:4(5Z,8Z,11Z,14Z)/22:5(4Z,7Z,10Z,13Z,16Z)) => Cytidine monophosphate + PGP(20:4(5Z,8Z,11Z,14Z)/22:5(4Z,7Z,10Z,13Z,16Z)); catalysed by CDP-diacylglycerol--glycerol-3-phosphate 3-phosphatidyltransferase, mitochondrial (Pgs1); EC 2.7.8.5
7. Water + PGP(20:4(5Z,8Z,11Z,14Z)/22:5(4Z,7Z,10Z,13Z,16Z)) => PG(20:4(5Z,8Z,11Z,14Z)/22:5(4Z,7Z,10Z,13Z,16Z)) + Phosphate; catalysed by Phosphatidylglycerophosphatase and protein-tyrosine phosphatase 1 (Ptpmt1)
8. PG(20:4(5Z,8Z,11Z,14Z)/22:5(4Z,7Z,10Z,13Z,16Z)) + CDP-DG(22:5(7Z,10Z,13Z,16Z,19Z)/22:5(4Z,7Z,10Z,13Z,16Z)) => Cytidine monophosphate + CL(20:4(5Z,8Z,11Z,14Z)/22:5(4Z,7Z,10Z,13Z,16Z)/22:5(7Z,10Z,13Z,16Z,19Z)/22:5(4Z,7Z,10Z,13Z,16Z)); catalysed by Cardiolipin synthase (CMP-forming) (Crls1)

Linked pathways:
Glycolysis via Dihydroxyacetone phosphate

Proteins:
Glycerol-3-phosphate acyltransferase 1, mitochondrial (Gpam, Q61586); Phosphatidylglycerophosphatase and protein-tyrosine phosphatase 1 (Ptpmt1, Q66GT5); CDP-diacylglycerol--glycerol-3-phosphate 3-phosphatidyltransferase, mitochondrial (Pgs1, Q8BHF7); Phosphatidate cytidylyltransferase 2 (Cds2, Q99L43); 1-acyl-sn-glycerol-3-phosphate acyltransferase epsilon (Agpat5, Q9D1E8); Cardiolipin synthase (CMP-forming) (Crls1, Q80ZM8); Glycerol-3-phosphate dehydrogenase [NAD(+)], cytoplasmic (Gpd1, P13707)

Metabolites:
Arachidonyl-CoA; CDP-DG(20:4(5Z,8Z,11Z,14Z)/22:5(4Z,7Z,10Z,13Z,16Z)); CDP-DG(22:5(7Z,10Z,13Z,16Z,19Z)/22:5(4Z,7Z,10Z,13Z,16Z)); CL(20:4(5Z,8Z,11Z,14Z)/22:5(4Z,7Z,10Z,13Z,16Z)/22:5(7Z,10Z,13Z,16Z,19Z)/22:5(4Z,7Z,10Z,13Z,16Z)); Coenzyme A; Cytidine monophosphate; Cytidine triphosphate; Dihydroxyacetone phosphate; Glycerol 3-phosphate; Hydrogen Ion; LPA(20:4(5Z,8Z,11Z,14Z)/0:0); NAD; NADH; Osbondoyl-CoA; PA(20:4(5Z,8Z,11Z,14Z)/22:5(4Z,7Z,10Z,13Z,16Z)); PG(20:4(5Z,8Z,11Z,14Z)/22:5(4Z,7Z,10Z,13Z,16Z)); PGP(20:4(5Z,8Z,11Z,14Z)/22:5(4Z,7Z,10Z,13Z,16Z)); Phosphate; Pyrophosphate; Water